AGORA2 Staphylococcus aureus subsp aureus VC40: Tetrahydrobiopterin metabolism
Organism: Staphylococcus aureus subsp aureus VC40
3 reactions and 2 genes.

- 6,7-dihydrobiopterin + H+ + NADH -> NAD+ + 5,6,7,8-tetrahydrobiopterin in the cytosol. 6, 7-Dihydropteridine Reductase (EC 1.5.1.34), encoded by SAVC_RS12570. MetaNetX MNXR97436.
- GTP + H2O -> 7,8-dihydroneopterin 3-triphosphate(4-) + Formate + H+ in the cytosol. GTP Cyclohydrolase I (EC 3.5.4.16), encoded by 1028799.3.483_2.peg. Rhea 17476; KEGG R00424; MetaNetX MNXR100453.
- 6,7-dihydrobiopterin + H+ + NADPH -> NADP+ + 5,6,7,8-tetrahydrobiopterin in the cytosol. NADPH:6, 7-Dihydropteridine Oxidoreductase Ec:1.5.1.34, encoded by SAVC_RS12570. MetaNetX MNXR105334.